Purine and Pyrimidine Biosynthesis in Saccharomyces cerevisiae S288C
Subsystem of iMM904 (hongzhonglu/Unified_Yeast_GEMs_Database), a genome-scale metabolic model of Saccharomyces cerevisiae S288C. It holds 52 reactions and 49 genes.

1. adenylate cyclase (ADNCYC), EC 4.6.1.1
   ATP -> cAMP + Diphosphate  (cytosol)
   Genes: CYR1 [YJL005W]

2. 3 5 cyclic nucleotide phosphodiesterase (PDE1), EC 3.1.4.17
   cAMP + H2O -> AMP + H  (cytosol)
   Genes: PDE2 [YOR360C] or PDE1 [YGL248W]

3. Adenosine monophosphate deaminase (AMPDA), EC 3.5.4.17, 3.5.4.6
   AMP + H + H2O -> IMP + Ammonium  (cytosol)
   Genes: AMD1 [YML035C]

4. adenylosuccinate synthase (ADSS), EC 6.3.4.4
   L Aspartate + GTP + IMP -> N6 1 2 Dicarboxyethyl AMP + GDP + 2 H + Phosphate  (cytosol)
   Genes: ADE12 [YNL220W]

5. adenylsuccinate lyase (ADSL1r), EC 4.3.2.2
   N6 1 2 Dicarboxyethyl AMP <-> AMP + Fumarate  (cytosol)
   Genes: ADE13 [YLR359W]

6. adenylosuccinate lyase (ADSL2r), EC 4.3.2.2
   S 2 5 Amino 1 5 phospho D ribosyl imidazole 4 carboxamidosuccinate <-> 5 Amino 1 5 Phospho D ribosyl imidazole 4 carboxamide + Fumarate  (cytosol)
   Genes: ADE13 [YLR359W]

7. phosphoribosylaminoimidazolecarboxamide formyltransferase (AICART), EC 2.1.2.3
   10 Formyltetrahydrofolate + 5 Amino 1 5 Phospho D ribosyl imidazole 4 carboxamide <-> 5 Formamido 1 5 phospho D ribosyl imidazole 4 carboxamide + 5 6 7 8 Tetrahydrofolate  (cytosol)
   Genes: ADE16 [YLR028C] or ADE17 [YMR120C]

8. IMP cyclohydrolase (IMPC), EC 3.5.4.10
   H2O + IMP <-> 5 Formamido 1 5 phospho D ribosyl imidazole 4 carboxamide  (cytosol)
   Genes: ADE16 [YLR028C] or ADE17 [YMR120C]

9. Fumarate dependent DHORD (DHORDfum), EC 1.3.98.1
   S Dihydroorotate + Fumarate -> Orotate + Succinate  (cytosol)
   Genes: URA1 [YKL216W]

10. orotate phosphoribosyltransferase (ORPT), EC 2.4.2.10
   Orotidine 5 phosphate + Diphosphate <-> Orotate + 5 Phospho alpha D ribose 1 diphosphate  (cytosol)
   Genes: URA5 [YML106W] or URA10 [YMR271C]

11. glutamine phosphoribosyldiphosphate amidotransferase (GLUPRT), EC 2.4.2.14
   L Glutamine + H2O + 5 Phospho alpha D ribose 1 diphosphate -> L Glutamate + Diphosphate + 5 Phospho beta D ribosylamine  (cytosol)
   Genes: ADE4 [YMR300C]

12. phosphoribosylglycinamide synthase (PRAGSr), EC 6.3.4.13
   ATP + Glycine + 5 Phospho beta D ribosylamine <-> ADP + N1 5 Phospho D ribosyl glycinamide + H + Phosphate  (cytosol)
   Genes: ADE57 [YGL234W]

13. phosphoribosylglycinamide formyltransferase irreversible (GARFTi), EC 2.1.2.2
   10 Formyltetrahydrofolate + N1 5 Phospho D ribosyl glycinamide -> N2 Formyl N1 5 phospho D ribosyl glycinamide + H + 5 6 7 8 Tetrahydrofolate  (cytosol)
   Genes: ADE8 [YDR408C]

14. phosphoribosylformylglycinamidine synthase (PRFGS), EC 6.3.5.3
   ATP + N2 Formyl N1 5 phospho D ribosyl glycinamide + L Glutamine + H2O -> ADP + 2 Formamido N1 5 phospho D ribosyl acetamidine + L Glutamate + H + Phosphate  (cytosol)
   Genes: ADE6 [YGR061C]

15. phosphoribosylaminoimidazole synthase (PRAIS), EC 6.3.3.1
   ATP + 2 Formamido N1 5 phospho D ribosyl acetamidine -> ADP + 5 amino 1 5 phospho D ribosyl imidazole + 2 H + Phosphate  (cytosol)
   Genes: ADE57 [YGL234W]

16. phosphoribosylaminoimidazole carboxylase (AIRCr), EC 4.1.1.21
   5 amino 1 5 phospho D ribosyl imidazole + CO2 <-> 5 amino 1 5 phospho D ribosyl imidazole 4 carboxylate + H  (cytosol)
   Genes: ADE2 [YOR128C]

17. phosphoribosylaminoimidazolesuccinocarboxamide synthase (PRASCS), EC 6.3.2.6
   5 amino 1 5 phospho D ribosyl imidazole 4 carboxylate + L Aspartate + ATP <-> S 2 5 Amino 1 5 phospho D ribosyl imidazole 4 carboxamidosuccinate + ADP + H + Phosphate  (cytosol)
   Genes: ADE1 [YAR015W]

18. uracil phosphoribosyltransferase (UPPRT), EC 2.4.2.9
   5 Phospho alpha D ribose 1 diphosphate + Uracil -> Diphosphate + UMP  (cytosol)
   Genes: FUR1 [YHR128W]

19. IMP dehydrogenase (IMPD), EC 1.1.1.205
   H2O + IMP + NAD+ -> H + Nicotinamide adenine dinucleotide reduced + Xanthosine 5 phosphate  (cytosol)
   Genes: IMD2 [YHR216W] or IMD3 [YLR432W] or YAR075W or IMD4 [YML056C] or YAR073W

20. GMP synthase (GMPS2), EC 6.3.5.2
   ATP + L Glutamine + H2O + Xanthosine 5 phosphate -> AMP + L Glutamate + GMP + 2 H + Diphosphate  (cytosol)
   Genes: GUA1 [YMR217W]

21. guanylate kinase GMPATP (GK1), EC 2.7.4.8
   ATP + GMP <-> ADP + GDP  (cytosol)
   Genes: GUK1 [YDR454C]

22. guanylate kinase GMPdATP (GK2), EC 2.7.4.8
   dATP + GMP <-> dADP + GDP  (cytosol)
   Genes: GUK1 [YDR454C]

23. aspartate carbamoyltransferase (ASPCT), EC 2.1.3.2
   L Aspartate + Carbamoyl phosphate -> N Carbamoyl L aspartate + H + Phosphate  (cytosol)
   Genes: URA2 [YJL130C]

24. dihydroorotase (DHORTS), EC 3.5.2.3
   S Dihydroorotate + H2O <-> N Carbamoyl L aspartate + H  (cytosol)
   Genes: URA4 [YLR420W] or URA2 [YJL130C]

25. ATP adenylyltransferase (ATPATF1), EC 2.7.7.53
   ADP + ATP + H -> P1 P4 Bis 5 adenosyl tetraphosphate + Phosphate  (cytosol)
   Genes: APA2 [YDR530C]

26. Ap4A hydrolase reversible (AP4AHr), EC 3.6.1.41
   P1 P4 Bis 5 adenosyl tetraphosphate + H2O <-> 2 ADP + 2 H  (cytosol)
   Genes: HNT2 [YDR305C]

27. ATP adenylyltransferase (ATPATF2), EC 2.7.7.53
   ADP + GTP + H -> P1 5 adenosyl P4 5 guanosyl tetraphosphate + Phosphate  (cytosol)
   Genes: APA1 [YCL050C]

28. ATP adenylyltransferase (ATPATF3), EC 2.7.7.53
   GDP + GTP + H -> P1 P4 Bis 5 guanosyl tetraphosphate + Phosphate  (cytosol)
   Genes: APA1 [YCL050C]

29. Cytosine deaminase (CSND), EC 3.5.4.1
   Cytosine + H + H2O -> Ammonium + Uracil  (cytosol)
   Genes: FCY1 [YPR062W]

30. deoxyuridine phosphorylase (DURIPP), EC 2.4.2.1, 2.4.2.2, 2.4.2.3
   Deoxyuridine + Phosphate <-> 2 Deoxy D ribose 1 phosphate + Uracil  (cytosol)
   Genes: PNP1 [YLR209C]

31. thymidine phosphorylase (TMDPP), EC 2.4.2.4
   Phosphate + Thymidine <-> 2 Deoxy D ribose 1 phosphate + Thymine  (cytosol)
   Genes: PNP1 [YLR209C]

32. yUMP synthetase (YUMPS), EC 4.2.1.70
   alpha D Ribose 5 phosphate + Uracil <-> H2O + Pseudouridine 5 phosphate  (cytosol)
   Genes: DEG1 [YFL001W] or PUS1 [YPL212C] or PUS2 [YGL063W] or PUS4 [YNL292W]

33. CTP synthase NH3 (CTPS1), EC 6.3.4.2
   ATP + Ammonium + UTP -> ADP + CTP + 2 H + Phosphate  (cytosol)
   Genes: URA7 [YBL039C] or URA8 [YJR103W]

34. CTP synthase glutamine (CTPS2), EC 6.3.4.2
   ATP + L Glutamine + H2O + UTP -> ADP + CTP + L Glutamate + 2 H + Phosphate  (cytosol)
   Genes: URA7 [YBL039C] or URA8 [YJR103W]

35. cytidine deaminase (CYTD), EC 3.5.4.5
   Cytidine + H + H2O -> Ammonium + Uridine  (cytosol)
   Genes: CDD1 [YLR245C]

36. uridine kinase ATPUridine (URIK1), EC 2.7.1.48
   ATP + Uridine -> ADP + H + UMP  (cytosol)
   Genes: URK1 [YNR012W]

37. uridine kinase GTPUridine (URIK2), EC 2.7.1.48
   GTP + Uridine -> GDP + H + UMP  (cytosol)
   Genes: URK1 [YNR012W]

38. dCMP deaminase (DCMPDA), EC 3.5.4.12
   dCMP + H + H2O <-> dUMP + Ammonium  (cytosol)
   Genes: DCD1 [YHR144C]

39. thymidylate synthase (TMDS), EC 2.1.1.45
   dUMP + 5 10 Methylenetetrahydrofolate -> 7 8 Dihydrofolate + dTMP  (cytosol)
   Genes: CDC21 [YOR074C]

40. deoxyguanylate kinase dGMPATP (DGK1), EC 2.7.4.8
   ATP + dGMP <-> ADP + dGDP  (cytosol)
   Genes: GUK1 [YDR454C]

41. dihydoorotic acid ubiquinone 6 irreversible (DHORD4i), EC 1.3.3.1
   S Dihydroorotate [cytosol] + Ubiquinone 6 [mitochondria] -> Orotate [cytosol] + Ubiquinol 6 [mitochondria]
   Genes: URA1 [YKL216W]

42. dihydoorotic acid dehydrogenase irreversible (DHORDi), EC 1.3.3.1
   S Dihydroorotate + O2 -> Hydrogen peroxide + Orotate  (cytosol)
   Genes: URA1 [YKL216W]

43. deoxyuridine kinase ATPDeoxyuridine (DURIK1), EC 2.7.1.145, 2.7.1.21
   ATP + Deoxyuridine -> ADP + dUMP + H  (cytosol)

44. dUTP diphosphatase (DUTPDP), EC 3.6.1.23
   dUTP + H2O -> dUMP + H + Diphosphate  (cytosol)
   Genes: DUT1 [YBR252W]

45. orotidine 5 phosphate decarboxylase (OMPDC), EC 4.1.1.23
   H + Orotidine 5 phosphate -> CO2 + UMP  (cytosol)
   Genes: URA3 [YEL021W]

46. 3 5 cyclic nucleotide phosphodiesterase (PDE2), EC 3.1.4.17
   3 5 Cyclic dAMP + H2O -> dAMP + H  (cytosol)
   Genes: PDE2 [YOR360C]

47. 3 5 cyclic nucleotide phosphodiesterase (PDE3), EC 3.1.4.17
   3 5 Cyclic IMP + H2O -> H + IMP  (cytosol)
   Genes: PDE2 [YOR360C]

48. 3 5 cyclic nucleotide phosphodiesterase (PDE4), EC 3.1.4.17
   3 5 Cyclic GMP + H2O -> GMP + H  (cytosol)
   Genes: PDE2 [YOR360C]

49. 3 5 cyclic nucleotide phosphodiesterase (PDE5), EC 3.1.4.17
   3 5 Cyclic CMP + H2O -> CMP + H  (cytosol)
   Genes: PDE2 [YOR360C]

50. thymidine kinase ATPthymidine (TMDK1), EC 2.7.1.21
   ATP + Thymidine -> ADP + dTMP + H  (cytosol)

51. thioredoxin reductase NADPH (TRDR), EC 1.8.1.9
   H + Nicotinamide adenine dinucleotide phosphate reduced + Oxidized thioredoxin -> NADP+ + Reduced thioredoxin  (cytosol)
   Genes: (TRR1 [YDR353W] and TRR1 [YDR353W]) or TRX1 [YLR043C] or (TRR1 [YDR353W] and TRX2 [YGR209C])

52. thioredoxin reductase NADPH (TRDRm), EC 1.8.1.9
   H + Nicotinamide adenine dinucleotide phosphate reduced + Oxidized thioredoxin -> NADP+ + Reduced thioredoxin  (mitochondria)
   Genes: TRR2 [YHR106W] and TRX3 [YCR083W]